Organism: Homo sapiens
Category: Metabolic

Summary
A triglyceride (TG, triacylglycerol, TAG, or triacylglyceride) is an ester derived from glycerol and three fatty acids. Triglycerides are the main constituents of body fat in humans and other animals, as well as vegetable fat. They are also present in the blood to enable the bidirectional transference of adipose fat and blood glucose from the liver, and are a major component of human skin oils. (Wikipedia) De novo biosynthesis of triglycerides is also known as the phosphatidic acid pathway, and it is mainly associated with the liver and adipose tissue. All membrane-localized enzymes are coloured dark green in the image. First, dihydroxyacetone phosphate (or glycerone phosphate) from glycolysis is used by the cytosolic enzyme glycerol-3-phosphate dehydrogenase [NAD(+)] to synthesize sn-glycerol 3-phosphate. Second, the mitochondrial outer membrane enzyme glycerol-3-phosphate acyltransferase esterifies an acyl-group to the sn-1 position of sn-glycerol 3-phosphate to form 1-acyl-sn-glycerol 3-phosphate (lysophosphatidic acid or LPA). The next three steps are localized to the endoplasmic reticulum membrane. The enzyme 1-acyl-sn-glycerol-3-phosphate acyltransferase converts LPA into phosphatidic acid (1,2-diacyl-sn-glycerol 3-phosphate) by esterifying an acyl-group to the sn-2 position of the glycerol backbone. Next, magnesium-dependent phosphatidate phosphatase catalyzes the conversion of phosphatidic acid into diacylglycerol. Last, the enzyme diacylglycerol O-acyltransferase synthesizes triacylglycerol from diacylglycerol and a fatty acyl-CoA.

Proteins
1-acyl-sn-glycerol-3-phosphate acyltransferase alpha (AGPAT1, Q99943); Diacylglycerol O-acyltransferase 1 (DGAT1, O75907); Glycerol-3-phosphate acyltransferase 1, mitochondrial (GPAM, Q9HCL2); Glycerol-3-phosphate dehydrogenase [NAD(+)], cytoplasmic (GPD1, P21695); Phosphatidate phosphatase LPIN1 (LPIN1, Q14693)

Metabolites
Coenzyme A; DG(8:0/14:0/0:0); Dihydroxyacetone phosphate; Glycerol 3-phosphate; Hydrogen Ion; LPA(8:0/0:0); NAD; NADH; Octanoyl-CoA; PA(8:0/14:0); Palmityl-CoA; Phosphate; TG(8:0/14:0/16:0); Tetradecanoyl-CoA; Water

Reactions and transport
1. NADH + Dihydroxyacetone phosphate + Hydrogen Ion => NAD + Glycerol 3-phosphate; catalysed by Glycerol-3-phosphate dehydrogenase [NAD(+)], cytoplasmic (GPD1)
2. Octanoyl-CoA + Glycerol 3-phosphate => Coenzyme A + LPA(8:0/0:0); catalysed by Glycerol-3-phosphate acyltransferase 1, mitochondrial (GPAM)
3. LPA(8:0/0:0) + Tetradecanoyl-CoA => Coenzyme A + PA(8:0/14:0); catalysed by 1-acyl-sn-glycerol-3-phosphate acyltransferase alpha (AGPAT1)
4. Water + PA(8:0/14:0) => DG(8:0/14:0/0:0) + Phosphate; catalysed by Phosphatidate phosphatase LPIN1 (LPIN1)
5. Palmityl-CoA + DG(8:0/14:0/0:0) => Coenzyme A + TG(8:0/14:0/16:0); catalysed by Diacylglycerol O-acyltransferase 1 (DGAT1)

Linked pathways
Glycolysis via Dihydroxyacetone phosphate

References
PMID 18238778, PMID 21873652, PMID 16214399, PMID 8944226, PMID 24549054, PMID 7772607, PMID 14702039, PMID 17974005

Pathway: De Novo Triacylglycerol Biosynthesis TG(8:0/14:0/16:0) (SMP0026779, PW027654)